A KEGG organism pathway
Organism: Synechococcus sp. CC9311 (Prokaryotes > Bacteria > Cyanobacteriota > Synechococcus)
The steps and any description are KEGG's general ones. This genome's genes are matched to them by orthology.

## Reaction sequence 1 (genes listed for only part of it)
1) Pyruvate => (R)-2-Methylmalate. Reaction R07399. No gene is listed for this step.
2) (R)-2-Methylmalate <=> 2-Methylmaleate. (R)-2-Methylmalate <=> 2-Methylmaleate + H2O (R03896, EC 4.2.1.35). Catalysed by 3-isopropylmalate/(R)-2-methylmalate dehydratase large subunit: leuC (sync_0303); 3-isopropylmalate/(R)-2-methylmalate dehydratase small subunit: leuD (sync_0304).
3) 2-Methylmaleate <=> D-erythro-3-Methylmalate. 2-Methylmaleate + H2O <=> D-erythro-3-Methylmalate (R03898, EC 4.2.1.35). Catalysed by 3-isopropylmalate/(R)-2-methylmalate dehydratase large subunit: leuC; 3-isopropylmalate/(R)-2-methylmalate dehydratase small subunit: leuD.
4) D-erythro-3-Methylmalate <=> 2-Oxobutanoate. 2-Oxobutanoate + CO2 + NADH + H+ <=> D-erythro-3-Methylmalate + NAD+ (R00994, EC 1.1.1.85). Catalysed by 3-isopropylmalate dehydrogenase: leuB (sync_1712).

## Further reactions
- Pyruvate => (S)-2-Acetolactate. (S)-2-Acetolactate + CO2 <=> 2 Pyruvate (R00226, EC 2.2.1.6). Catalysed by acetolactate synthase I/II/III large subunit: ilvB (sync_1999); acetolactate synthase I/III small subunit: ilvN (sync_0900).
- (S)-2-Acetolactate => (R)-Acetoin. (S)-2-Acetolactate <=> (R)-Acetoin + CO2 (R02948, EC 4.1.1.5). Catalysed by acetolactate decarboxylase: budA (sync_0772).

## Compounds on the reference map, across all species
Pyruvate; Acetyl-CoA; L-Glutamate; 2-Oxoglutarate; Acetate; Glyoxylate; Propanoyl-CoA; 2-Oxobutanoate; cis-Aconitate; Itaconate; Itaconyl-CoA; 4-Methylene-L-glutamate; (R)-Acetoin; (3S)-Citramalyl-CoA; 4-Methylene-L-glutamine; Mesaconate; 2-Methylmaleate; trans-Aconitate; (R)-2-Methylmalate; (S)-2-Methylmalate; 2-Hydroxyglutarate; Propanoyl phosphate; L-threo-3-Methylaspartate; (S)-2-Acetolactate; L-erythro-3-Methylmalyl-CoA; 2-Methylfumaryl-CoA; L-threo-3-Methylmalate; Methyloxaloacetate; D-threo-3-Methylmalate; D-erythro-3-Methylmalate; Parapyruvate; 4-Hydroxy-4-methylglutamate; 4-Methylene-2-oxoglutarate; 4-Methyl-L-glutamate; 2-Hydroxyparaconate

The pathway described above: C5-Branched dibasic acid metabolism - Synechococcus sp. CC9311
KEGG pathway syg00660
Class: Metabolism > Carbohydrate metabolism

## Related pathways
- Glycolysis / Gluconeogenesis; Citrate cycle (TCA cycle); Alanine, aspartate and glutamate metabolism; Valine, leucine and isoleucine biosynthesis; Pyruvate metabolism; Propanoate metabolism; Nicotinate and nicotinamide metabolism
